M_pneumoniae_iJW145 (Nikku03/cell): Pantothenate and CoA biosynthesis
Organism: Mycoplasmoides pneumoniae M129
5 reactions and 4 genes.
The model file names no subsystems; reactions are grouped by the subsystem or pathway that their identifiers have in BiGG, VMH, KEGG or MetaCyc, so a group may be only a fragment of its pathway.

- ATP + Pantetheine → H+ + ADP + Pantetheine 4'-phosphate in the cytosol. ATP:pantothenate 4'-phosphotransferase, no gene assigned.
- ATP + H+ + Pantetheine 4'-phosphate → Dephospho-CoA + Pyrophosphate in the cytosol. ATP:pantetheine-4'-phosphate adenylyltransferase, encoded by MPN336.
- Dephospho-CoA + ATP → H+ + ADP + CoA in the cytosol. ATP:dephospho-CoA 3'-phosphotransferase, encoded by MPN382.
- acyl carrier protein + H2O → apoprotein + H+ + Pantetheine 4'-phosphate in the cytosol. ACP phosphodiesterase, encoded by MPN479.
- apoprotein + CoA → Adenosine 3',5'-bisphosphate + acyl carrier protein + H+ in the cytosol. ACPS1, encoded by MPN298.

Genes: MPN336, MPN479, MPN298, MPN382